folate polyglutamylation in an organism or community that the file does not name
Subsystem of filtered-Reactions.tbl (DriesClose/Validation-PaRMMoSaHN), a genome-scale metabolic model of an organism or community that the file does not name. It holds 7 reactions and 3 genes.

1. 7,8-dihydropteroate:L-glutamate ligase (ADP-forming), EC 6.3.2.12
   ATP + L-Glutamate + Dihydropteroate -> Phosphate + H+ + ADP + Dihydrofolate  (cytosol)
   Genes: BCPNCO_12275
   MetaNetX MNXR97403

2. Tetrahydrofolate:L-glutamate gamma-ligase (ADP-forming), EC 6.3.2.17
   ATP + L-Glutamate + Tetrahydrofolate -> Phosphate + H+ + ADP + THF-L-glutamate  (cytosol)
   Genes: BCPNCO_12275

3. Formate:tetrahydrofolate ligase (ADP-forming), EC 6.3.4.3
   ATP + Formate + Tetrahydrofolate -> Phosphate + ADP + 10-Formyltetrahydrofolate  (cytosol)
   Genes: BCPNCO_16350
   KEGG R00943; MetaNetX MNXR99672

4. 10-Formyltetrahydrofolate:L-glutamate ligase (ADP-forming), EC 6.3.2.12
   ATP + L-Glutamate + 10-Formyltetrahydrofolate -> Phosphate + H+ + ADP + 10-Formyl-THF-L-glutamate  (cytosol)
   Genes: BCPNCO_12275
   MetaNetX MNXR107108

5. 10-Formyltetrahydrofolyl L-glutamate:L-glutamate gamma-ligase (ADP-forming), EC 6.3.2.17
   ATP + L-Glutamate + 10-Formyl-THF-L-glutamate -> Phosphate + H+ + ADP + 10-Formyl-THF-polyglutamate  (cytosol)
   Genes: BCPNCO_12275

6. 5,10-Methylenetetrahydrofolate:glycine hydroxymethyltransferase, EC 2.1.2.1
   H2O + Glycine + 5-10-Methylenetetrahydrofolate <-> L-Serine + Tetrahydrofolate  (cytosol)
   Genes: BCPNCO_11595
   KEGG R00945; MetaNetX MNXR100142

7. 5,10-methylenetetrahydromethanopterin:glycine hydroxymethyltransferase, EC 2.1.2.1
   L-Serine + H4MPT -> H2O + Glycine + 5,10-Methylenetetrahydromethanopterin  (cytosol)
   Genes: BCPNCO_11595